Lactobacillus delbrueckii subsp. lactis strain CNRZ327 (Tjmoutinho/Lactobacillus): Benzoate degradation
Organism: Lactobacillus delbrueckii subsp. lactis
3 reactions and 2 genes.
The model file names no subsystems; reactions are grouped by the subsystem or pathway that their identifiers have in BiGG, VMH, KEGG or MetaCyc, so a group may be only a fragment of its pathway.

1. 4-Carboxymuconolactone carboxy-lyase (rxn02483_c), EC 4.1.1.44
   H+ + 4-Carboxymuconolactone -> CO2 + 3-oxoadipate-enol-lactone  (cytosol)
   Genes: 29397_._12_._peg_._1164

2. 4-oxalocrotonate tautomerase (rxn02788_c), EC 5.3.2.-, 5.3.2.6
   2-Hydroxymuconate -> 4-Oxalocrotonate  (cytosol)
   Genes: 29397_._12_._peg_._57

3. 4-hydroxybenzoate,NADH:oxygen oxidoreductase (1-hydroxylating, decarboxylating) (rxn00961_c), EC 1.14.13.64
   H2O + NAD + CO2 + Quinol -> NADH + O2 + 2 H+ + 4-Hydroxybenzoate  (cytosol)

Genes: 29397_._12_._peg_._1164, 29397_._12_._peg_._57